Thiamine metabolism in Enterococcus faecalis TX1341
Subsystem of AGORA2 Enterococcus faecalis TX1341, a genome-scale metabolic model of Enterococcus faecalis TX1341, version 2.01. It holds 10 reactions and 19 genes.

1. tRNA uracil 4-sulfurtransferase
   Adenylyl-[ThiS protein] + S-sulfanylcysteine-[IscS protein] + Nicotinamide adenine dinucleotide phosphate - reduced <-> AMP + HS-[IscS protein] + Nicotinamide adenine dinucleotide phosphate + Thiocarboxy-[ThiS protein]  (cytosol)
   Genes: 749514.3.80_15.peg

2. thiazole phosphate synthesis
   ATP + L-cysteine + 1-deoxy-D-xylulose 5-phosphate + L-tyrosine -> 4-Hydroxy-benzyl alcohol + 4-Methyl-5-(2-phosphoethyl)-thiazole + L-alanine + AMP + Carbon dioxide + Water + proton + Diphosphate  (cytosol)
   Genes: unknown gene and (HMPREF9517_RS07050 or WP_002356959.1 or WP_002360007.1 or WP_002410793.1 or HMPREF9517_RS12400) and unknown genes
   MetaNetX MNXR69971

3. thiamine-phosphate diphosphorylase, EC 2.5.1.3
   2-Methyl-4-amino-5-hydroxymethylpyrimidine diphosphate + 4-Methyl-5-(2-phosphoethyl)-thiazole + proton -> Diphosphate + Thiamin monophosphate  (cytosol)
   Genes: HMPREF9517_RS06895
   MetaNetX MNXR55960

4. thiamine-phosphate kinase, EC 2.7.4.16
   ATP + Thiamin monophosphate -> ADP + Thiamine diphosphate  (cytosol)
   Genes: WP_002355777.1 or HMPREF9517_RS10595

5. Thiamine-phosphate diphosphorylase
   2-Methyl-4-amino-5-hydroxymethylpyrimidine diphosphate + 4-Methyl-5-[2-(phosphonooxy)ethyl]-1,3-thiazole-2-carboxylate + 2 proton <-> Carbon dioxide + Diphosphate + Thiamin monophosphate  (cytosol)
   Genes: 749514.3.652_5.peg

6. Thiamin Pyrophosphokinase (Ec 2.7.6.2)
   ATP + Thiamin -> AMP + proton + Thiamine diphosphate  (cytosol)
   Genes: HMPREF9517_RS14265
   KEGG R00619; MetaNetX MNXR104886

7. thiaminase, EC 3.5.99.2
   Water + Thiamin -> 4-Amino-5-hydroxymethyl-2-methylpyrimidine + 4-Methyl-5-(2-hydroxyethyl)-thiazole + proton  (cytosol)
   Genes: HMPREF9517_RS06850 or (HMPREF9517_RS11540 or WP_002379080.1 or HMPREF9517_RS11615)
   MetaNetX MNXR5106

8. hydroxymethylpyrimidine kinase (ATP), EC 2.7.1.49
   4-Amino-5-hydroxymethyl-2-methylpyrimidine + ATP -> 4-Amino-2-methyl-5-phosphomethylpyrimidine + ADP + proton  (cytosol)
   Genes: HMPREF9517_RS06890
   MetaNetX MNXR2985

9. phosphomethylpyrimidine kinase, EC 2.7.4.7
   4-Amino-2-methyl-5-phosphomethylpyrimidine + ATP -> 2-Methyl-4-amino-5-hydroxymethylpyrimidine diphosphate + ADP  (cytosol)
   Genes: 749514.3.651_18.peg
   MetaNetX MNXR69768

10. hydroxyethylthiazole kinase, EC 2.7.1.50
   4-Methyl-5-(2-hydroxyethyl)-thiazole + ATP -> 4-Methyl-5-(2-phosphoethyl)-thiazole + ADP + proton  (cytosol)
   Genes: WP_002410244.1 or HMPREF9517_RS06900
   MetaNetX MNXR2946